AGORA2 Helicobacter pylori NQ4099: Phenylalanine metabolism
Organism: Helicobacter pylori NQ4099
10 reactions and 12 genes.
Reactions are grouped by the subsystem they have in other AGORA2 strains.

1. 3-deoxy-D-arabino-heptulosonate 7-phosphate synthetase, EC 4.1.2.15
   D-Erythrose 4-phosphate + H2O + Phosphoenolpyruvate -> 2-Dehydro-3-deoxy-D-arabino-heptonate 7-phosphate + phosphate  (cytoplasm)
   Genes: AYS69_RS01105 and unknown genes

2. 3-dehydroquinate synthase, EC 4.2.3.4
   2-Dehydro-3-deoxy-D-arabino-heptonate 7-phosphate -> 3-Dehydroquinate + phosphate  (cytoplasm)
   Genes: WP_001156379.1 or AYS69_RS02215

3. 3-dehydroquinate dehydratase, irreversible, EC 4.2.1.10
   3-Dehydroquinate -> 3-Dehydroshikimate + H2O  (cytoplasm)
   Genes: AYS69_RS02860 or WP_000699286.1

4. shikimate dehydrogenase, EC 1.1.1.25
   3-Dehydroshikimate + H+ + NADPH <-> NADP+ + Shikimate  (cytoplasm)
   Genes: AYS69_RS06800 or WP_000769686.1

5. shikimate kinase, EC 2.7.1.71
   ATP + Shikimate -> ADP + H+ + Shikimate 5-phosphate  (cytoplasm)
   Genes: 992026.3.255_1.peg

6. 3-phosphoshikimate 1-carboxyvinyltransferase, EC 2.5.1.19
   Phosphoenolpyruvate + Shikimate 5-phosphate <-> 5-O-(1-Carboxyvinyl)-3-phosphoshikimate + phosphate  (cytoplasm)
   Genes: 992026.3.855_6.peg

7. chorismate synthase, EC 4.2.3.5
   5-O-(1-Carboxyvinyl)-3-phosphoshikimate -> chorismate + phosphate  (cytoplasm)
   Genes: 992026.3.890_9.peg

8. chorismate mutase, EC 5.4.99.5
   chorismate -> Prephenate  (cytoplasm)
   Genes: 992026.3.479_10.peg or 992026.3.897_10_21.peg

9. L-arogenate:2-oxoglutarate aminotransferase, EC 2.6.1.57
   L-Arogenate + Oxaloacetate <-> L-aspartate + Prephenate  (cytoplasm)
   Genes: 992026.3.897_10_21.peg

10. Phenylalanine Transaminase, EC 2.6.1.1, 2.6.1.42, 2.6.1.5, 2.6.1.57, 2.6.1.58, 2.6.1.9
   2-Oxoglutarate + L-phenylalanine <-> L-glutamate + keto-phenylpyruvate  (cytoplasm)
   Genes: 992026.3.897_10_21.peg